Pathway: Novobiocin biosynthesis - Synechocystis sp. PCC 6803 PCC-N
KEGG pathway sys00401
Organism: Synechocystis sp. PCC 6803 PCC-N (Prokaryotes > Bacteria > Cyanobacteriota > Synechocystis)
Projected from a reference pathway through KEGG orthologs, so not all of it need apply to this organism.
Class: Metabolism > Biosynthesis of other secondary metabolites

## Reactions
  L-Tyrosine <=> 3-(4-Hydroxyphenyl)pyruvate. L-Tyrosine + 2-Oxoglutarate <=> 3-(4-Hydroxyphenyl)pyruvate + L-Glutamate (R00734, EC 2.6.1.1, 2.6.1.9). Catalysed by aspartate aminotransferase: aspC (SYNPCCN_2295); histidinol-phosphate aminotransferase: hisC (SYNPCCN_1284).
